Ubiquinone and other terpenoid-quinone biosynthesis in Salmonella enterica subsp enterica serovar Agona str 65 H 72
Subsystem of AGORA2 Salmonella enterica subsp enterica serovar Agona str 65 H 72, a genome-scale metabolic model of Salmonella enterica subsp enterica serovar Agona str 65 H 72, version 2.01. It holds 24 reactions and 18 genes.

1. oxidoreductase (2OMMBOX), EC 1.14.13.-
   2-Octaprenyl-3-methyl-6-methoxy-1,4-benzoquinone + Nicotinamide adenine dinucleotide phosphate - reduced + O2 => Water + Nicotinamide adenine dinucleotide phosphate + 2-Octaprenyl-3-methyl-5-hydroxy-6-methoxy-1,4-benzoquinone  (cytosol)
   Genes: 1265671.3.791_16.peg

2. 3-demethylubiquinone-9 3-o-methyltransferase (DMQMT2), EC 2.1.1.64
   S-Adenosyl-L-methionine + 2-Octaprenyl-3-methyl-5-hydroxy-6-methoxy-1,4-benzoquinone <=> S-Adenosyl-L-homocysteine + Ubiquinone-8  (cytosol)
   Genes: 1265671.3.1133_11.peg or 1265671.3.1133_11.peg or 1265671.3.3906_11.peg or 1265671.3.3906_11.peg

3. S-adenosylmethione:2-demthylmenaquinone methyltransferase (menaquinone 8) (AMMQT8r)
   2-Demethylmenaquinone 8 + S-Adenosyl-L-methionine <=> S-Adenosyl-L-homocysteine + proton + Menaquinone 8  (cytosol)
   Genes: 1265671.3.4326.peg

4. S-adenosylmethione:2-demthylmenaquinole methyltransferase (menaquinone 8) (AMMQLT8), EC 2.1.1.163
   2-Demethylmenaquinol 8 + S-Adenosyl-L-methionine => S-Adenosyl-L-homocysteine + proton + Menaquinol 8  (cytosol)

5. Chorismate pyruvate lyase (CHRPL), EC 4.1.3.40
   chorismate => 4-hydroxybenzoate + Pyruvate  (cytosol)
   Genes: 1265671.3.3352_1.peg

6. Hydroxybenzoate octaprenyltransferase (HBZOPT), EC 2.5.1.39
   4-hydroxybenzoate + all-trans-Octaprenyl diphosphate => 3-Octaprenyl-4-hydroxybenzoate + Diphosphate  (cytosol)
   Genes: 1265671.3.3353_4.peg

7. Octaprenyl-hydroxybenzoate decarboxylase (OPHBDC), EC 4.1.1.-
   3-Octaprenyl-4-hydroxybenzoate + proton => 2-Octaprenylphenol + Carbon dioxide  (cytosol)
   Genes: 1265671.3.4318_6.peg

8. R04987 (NOPHMO), EC 1.14.13.-
   2-Octaprenylphenol + proton + Nicotinamide adenine dinucleotide phosphate - reduced + O2 => 2-Octaprenyl-6-hydroxyphenol + Water + Nicotinamide adenine dinucleotide phosphate  (cytosol)
   Genes: 1265671.3.392.peg

9. 2-octaprenyl-6-hydroxyphenol methylase (OHPHM), EC 2.1.1.222, 2.1.1.64
   2-Octaprenyl-6-hydroxyphenol + S-Adenosyl-L-methionine => 2-Octaprenyl-6-methoxyphenol + S-Adenosyl-L-homocysteine + proton  (cytosol)
   Genes: 1265671.3.1133_11.peg or 1265671.3.1133_11.peg or 1265671.3.3906_11.peg or 1265671.3.3906_11.peg

10. 2-octaprenyl-6-methoxyphenol hydroxylase (2OMPHH), EC 1.14.13.-
   2-Octaprenyl-6-methoxyphenol + O2 => 2-Octaprenyl-6-methoxy-1,4-benzoquinone + Water  (cytosol)
   Genes: 1265671.3.395.peg

11. 2-octaprenyl-6-methoxyphenol hydroxylase (anaerobic) (OMPHHX3), EC 1.14.13.-
   2-Octaprenyl-6-methoxyphenol + 2 ATP + 3 Water + Nicotinamide adenine dinucleotide => 2-Octaprenyl-6-methoxy-1,4-benzoquinol + 2 ADP + 3 proton + Nicotinamide adenine dinucleotide - reduced + 2 hydrogenphosphate  (cytosol)

12. 2-Octaprenyl-6-methoxy-benzoquinol methylase (OMBZLM), EC 2.1.1.201
   2-Octaprenyl-6-methoxy-1,4-benzoquinol + S-Adenosyl-L-methionine => 2-Octaprenyl-3-methyl-6-methoxy- 1,4-benzoquinol + S-Adenosyl-L-homocysteine + proton  (cytosol)

13. 2-Octaprenyl-3-methyl-6-methoxy-1,4-benzoquinol hydroxylase (anaerobic) (OMMBLHX3), EC 1.14.13.-
   2-Octaprenyl-3-methyl-6-methoxy- 1,4-benzoquinol + 2 ATP + 3 Water + Nicotinamide adenine dinucleotide => 2-Octaprenyl-3-methyl-5-hydroxy-6-methoxy-1,4-benzoquinol + 2 ADP + 3 proton + Nicotinamide adenine dinucleotide - reduced + 2 hydrogenphosphate  (cytosol)

14. 3-Dimethylubiquinonol 3-methyltransferase (DMQMT), EC 2.1.1.64
   2-Octaprenyl-3-methyl-5-hydroxy-6-methoxy-1,4-benzoquinol + S-Adenosyl-L-methionine => S-Adenosyl-L-homocysteine + proton + Ubiquinol-8  (cytosol)

15. 2-Octaprenylphenol hydroxylase (anaerobic) (OPHHX3)
   2-Octaprenylphenol + 2 ATP + 3 Water + Nicotinamide adenine dinucleotide => 2-Octaprenyl-6-hydroxyphenol + 2 ADP + 3 proton + Nicotinamide adenine dinucleotide - reduced + 2 hydrogenphosphate  (cytosol)

16. isochorismate synthase (ICHORS), EC 5.4.99.6
   chorismate <=> Isochorismate  (cytosol)
   Genes: 1265671.3.1112.peg

17. 2-succinyl-5-enolpyruvyl-6-hydroxy-3-cyclohexene-1-carboxylic-acid synthase (SEPHCHS), EC 2.2.1.9
   2-Oxoglutarate + proton + Isochorismate => 2-Succinyl-5-enolpyruvyl-6-hydroxy-3-cyclohexene-1-carboxylate + Carbon dioxide  (cytosol)
   Genes: 1265671.3.1111.peg

18. 2-succinyl-6-hydroxy-2,4-cyclohexadiene-1-carboxylate synthase (SHCHCS3), EC 4.2.99.20
   2-Succinyl-5-enolpyruvyl-6-hydroxy-3-cyclohexene-1-carboxylate => 2-Succinyl-6-hydroxy-2,4-cyclohexadiene-1-carboxylate + Pyruvate  (cytosol)
   Genes: 1265671.3.1110.peg

19. O-succinylbenzoate-CoA synthase (SUCBZS), EC 4.2.1.-
   2-Succinyl-6-hydroxy-2,4-cyclohexadiene-1-carboxylate => Water + o-Succinylbenzoate  (cytosol)
   Genes: 1265671.3.1108.peg

20. o-succinylbenzoate-CoA ligase (SUCBZL), EC 6.2.1.26
   ATP + Coenzyme A + o-Succinylbenzoate => AMP + Diphosphate + O-Succinylbenzoyl-CoA  (cytosol)
   Genes: 1265671.3.1107.peg

21. 1,4-dihydroxy-2-naphthoyl-CoA synthase (DHNAS)
   proton + O-Succinylbenzoyl-CoA => 1,4-Dihydroxy-2-naphthoyl-CoA + Water  (cytosol)
   Genes: SA65_RS12000

22. 1,4-dihydroxy-2-naphthoyl-CoA hydrolase (NCOAH)
   1,4-Dihydroxy-2-naphthoyl-CoA + Water => Coenzyme A + 1,4-Dihydroxy-2-naphthoate + proton  (cytosol)
   Genes: 1265671.3.755.peg

23. 1,4-dihydroxy-2-naphthoate octaprenyltransferase (DHNAOT)
   1,4-Dihydroxy-2-naphthoate + all-trans-Octaprenyl diphosphate => 2-Demethylmenaquinone 8 + Carbon dioxide + proton + Diphosphate  (cytosol)
   Genes: 1265671.3.3713.peg

24. naphthoate synthase (NPHS), EC 4.1.3.36
   O-Succinylbenzoyl-CoA => Coenzyme A + 1,4-Dihydroxy-2-naphthoate  (cytosol)
   Genes: 1265671.3.1109.peg